unknown_taxon_SEED_model (freiburgermsu/CommScores): superpathway of chorismate metabolism
Organism: an organism or community that the file does not name
7 reactions and 8 genes.
The model file names no subsystems; reactions are grouped by the subsystem or pathway that their identifiers have in BiGG, VMH, KEGG or MetaCyc, so a group may be only a fragment of its pathway.

1. 1,4-dihydroxy-2-naphthoate octaprenyltransferase (rxn08333_c0), EC 2.5.1.74
   1-4-Dihydroxy-2-naphthoate + Farnesylfarnesylgeraniol => CO2 + PPi + 2-Demethylmenaquinol 8  (cytosol)
   Genes: KA_S6_assembly.RAST.CDS.3915 or KA_S6_assembly.RAST.CDS.3915_mRNA

2. S-adenosylmethione:2-demthylmenaquinole methyltransferase (menaquinone 8) (rxn08130_c0), EC 2.1.1.163
   S-Adenosyl-L-methionine + 2-Demethylmenaquinol 8 <=> S-Adenosyl-homocysteine + H+ + Menaquinol 8  (cytosol)
   Genes: KA_S6_assembly.RAST.CDS.4131

3. 5 demethylubiquinone 8 methyltransferase (rxn08353_c0), EC 2.1.1.64
   S-Adenosyl-L-methionine + 2-Octaprenyl-3-methyl-5-hydroxy-6-methoxy-1,4-benzoquinol <=> S-Adenosyl-homocysteine + H+ + Ubiquinol-8  (cytosol)
   Genes: KA_S6_assembly.RAST.CDS.681

4. 2-Octaprenyl-6-methoxy-benzoquinol methylase (rxn09039_c0), EC 2.1.1.201
   S-Adenosyl-L-methionine + 2-Octaprenyl-6-methoxy-1,4-benzoquinol <=> S-Adenosyl-homocysteine + H+ + 2-Octaprenyl3-methyl-6-methoxy- 1,4-benzoquinol  (cytosol)
   Genes: KA_S6_assembly.RAST.CDS.4131

5. GTP 7,8-8,9-dihydrolase (rxn00299_c0), EC 3.5.4.16
   H2O + GTP => Formate + H+ + 7,8-Dihydroneopterin 3'-triphosphate  (cytosol)
   Genes: KA_S6_assembly.RAST.CDS.736

6. rxn00418 (rxn00418_c0), EC 2.7.7.-
   ATP + L-Serine => PPi + (L-Seryl)adenylate  (cytosol)
   Genes: KA_S6_assembly.RAST.CDS.266 or KA_S6_assembly.RAST.CDS.266_mRNA

7. ATP:2,3-dihydroxybenzoate adenylyltransferase (rxn01093_c0), EC 2.7.7.58
   ATP + 2,3-Dihydroxybenzoate => PPi + (2,3-Dihydroxybenzoyl)adenylate  (cytosol)
   Genes: KA_S6_assembly.RAST.CDS.250

Genes: KA_S6_assembly.RAST.CDS.3915, KA_S6_assembly.RAST.CDS.3915_mRNA, KA_S6_assembly.RAST.CDS.681, KA_S6_assembly.RAST.CDS.736, KA_S6_assembly.RAST.CDS.266, KA_S6_assembly.RAST.CDS.266_mRNA, KA_S6_assembly.RAST.CDS.4131, KA_S6_assembly.RAST.CDS.250